Transport [c, vm] in Saccharomyces cerevisiae S288C
Subsystem of The Consensus Genome-Scale Metabolic Model of Yeast (hongzhonglu/digital_cell_course), a genome-scale metabolic model of Saccharomyces cerevisiae S288C. It holds 14 reactions and 1 gene.

1. H2O transport, cytoplasm-vacuolar membrane (r_3648)
   H2O [cytoplasm] <=> H2O [vacuolar membrane]

2. phosphate transport, cytoplasm-vacuolar membrane (r_3649)
   phosphate [cytoplasm] <=> phosphate [vacuolar membrane]
   Genes: PHO91

3. H+ transport, cytoplasm-vacuolar membrane (r_3650)
   H+ [cytoplasm] <=> H+ [vacuolar membrane]

4. ATP transport, cytoplasm-vacuolar membrane (r_3651)
   ATP [cytoplasm] <=> ATP [vacuolar membrane]

5. ADP transport, cytoplasm-vacuolar membrane (r_3652)
   ADP [cytoplasm] <=> ADP [vacuolar membrane]

6. carbon dioxide transport, cytoplasm-vacuolar membrane (r_3653)
   CO2 [cytoplasm] <=> CO2 [vacuolar membrane]

7. 1-phosphatidyl-1D-myo-inositol 3,5-bisphosphate (1-16:0, 2-16:1) transport, vacuolar membrane-cytoplasm (r_3654)
   1-phosphatidyl-1D-myo-inositol 3,5-bisphosphate (1-16:0, 2-16:1) [vacuolar membrane] <=> 1-phosphatidyl-1D-myo-inositol 3,5-bisphosphate (1-16:0, 2-16:1) [cytoplasm]

8. 1-phosphatidyl-1D-myo-inositol 3,5-bisphosphate (1-16:1, 2-16:1) transport, vacuolar membrane-cytoplasm (r_3655)
   1-phosphatidyl-1D-myo-inositol 3,5-bisphosphate (1-16:1, 2-16:1) [vacuolar membrane] <=> 1-phosphatidyl-1D-myo-inositol 3,5-bisphosphate (1-16:1, 2-16:1) [cytoplasm]

9. 1-phosphatidyl-1D-myo-inositol 3,5-bisphosphate (1-18:0, 2-16:1) transport, vacuolar membrane-cytoplasm (r_3656)
   1-phosphatidyl-1D-myo-inositol 3,5-bisphosphate (1-18:0, 2-16:1) [vacuolar membrane] <=> 1-phosphatidyl-1D-myo-inositol 3,5-bisphosphate (1-18:0, 2-16:1) [cytoplasm]

10. 1-phosphatidyl-1D-myo-inositol 3,5-bisphosphate (1-18:1, 2-16:1) transport, vacuolar membrane-cytoplasm (r_3657)
   1-phosphatidyl-1D-myo-inositol 3,5-bisphosphate (1-18:1, 2-16:1) [vacuolar membrane] <=> 1-phosphatidyl-1D-myo-inositol 3,5-bisphosphate (1-18:1, 2-16:1) [cytoplasm]

11. 1-phosphatidyl-1D-myo-inositol 3,5-bisphosphate (1-16:0, 2-18:1) transport, vacuolar membrane-cytoplasm (r_3658)
   1-phosphatidyl-1D-myo-inositol 3,5-bisphosphate (1-16:0, 2-18:1) [vacuolar membrane] <=> 1-phosphatidyl-1D-myo-inositol 3,5-bisphosphate (1-16:0, 2-18:1) [cytoplasm]

12. 1-phosphatidyl-1D-myo-inositol 3,5-bisphosphate (1-16:1, 2-18:1) transport, vacuolar membrane-cytoplasm (r_3659)
   1-phosphatidyl-1D-myo-inositol 3,5-bisphosphate (1-16:1, 2-18:1) [vacuolar membrane] <=> 1-phosphatidyl-1D-myo-inositol 3,5-bisphosphate (1-16:1, 2-18:1) [cytoplasm]

13. 1-phosphatidyl-1D-myo-inositol 3,5-bisphosphate (1-18:0, 2-18:1) transport, vacuolar membrane-cytoplasm (r_3660)
   1-phosphatidyl-1D-myo-inositol 3,5-bisphosphate (1-18:0, 2-18:1) [vacuolar membrane] <=> 1-phosphatidyl-1D-myo-inositol 3,5-bisphosphate (1-18:0, 2-18:1) [cytoplasm]

14. 1-phosphatidyl-1D-myo-inositol 3,5-bisphosphate (1-18:1, 2-18:1) transport, vacuolar membrane-cytoplasm (r_3661)
   1-phosphatidyl-1D-myo-inositol 3,5-bisphosphate (1-18:1, 2-18:1) [vacuolar membrane] <=> 1-phosphatidyl-1D-myo-inositol 3,5-bisphosphate (1-18:1, 2-18:1) [cytoplasm]